PEP-dependent transporter in an organism or community that the file does not name
Subsystem of SRR9205841.asm1 (Gibbons-Lab/2021_microbiome_course_data), a genome-scale metabolic model of an organism or community that the file does not name. It holds 5 reactions and 21 genes.
The model file names no subsystems; reactions are grouped by the subsystem or pathway that their identifiers have in BiGG, VMH, KEGG or MetaCyc, so a group may be only a fragment of its pathway.

- Cellobiose [extracellular space] + 2 H+ [cytosol] + Phosphoenolpyruvate [cytosol] -> Cellobiose 6 phosphate C12H21O14P [cytosol] + Pyruvate [cytosol]. CELLBpts_2, encoded by k141_86_4 or (k141_108_3 and k141_281_4) or (k141_202_50 and k141_202_53 and k141_209_5) or (k141_202_53 and k141_209_5 and k141_361_44).
- Diacetylchitobiose [extracellular space] + Phosphoenolpyruvate [cytosol] -> Diacetylchitobiose-6-phosphate [cytosol] + Pyruvate [cytosol]. DACHpts, encoded by k141_107_3 and k141_281_4 and k141_362_33.
- Alpha D-glucose [extracellular space] + Phosphoenolpyruvate [cytosol] -> Alpha-D-glucose 6 phosphate [cytosol] + Pyruvate [cytosol]. GLCADpts, encoded by k141_202_16 or k141_71_122 or k141_95_10 or (k141_194_85 and k141_222_32) or (k141_209_51 and k141_326_35).
- Phosphoenolpyruvate [cytosol] + D-Sorbitol [extracellular space] -> Pyruvate [cytosol] + D-Sorbitol 6-phosphate [cytosol]. D-sorbitol transport via PEP:Pyr PTS, encoded by k141_326_36 or (k141_486_57 and k141_486_58) or (k141_486_57 and k141_486_58 and k141_91_323).
- Phosphoenolpyruvate [cytosol] + Tagatose [extracellular space] -> Pyruvate [cytosol] + D-Tagatose 6-phosphate [cytosol]. TGTpts, encoded by k141_222_96.